Pentose and glucuronate interconversions in Saccharomyces cerevisiae S288C
Subsystem of The Consensus Genome-Scale Metabolic Model of Yeast (tkn-tub/bioelectrodynamics), a genome-scale metabolic model of Saccharomyces cerevisiae S288C. It holds 9 reactions and 5 genes.

1. arabinose reductase (r_0205), EC 1.1.1.-, 1.1.1.21
   H+ + L-arabinose + NADPH -> L-arabinitol + NADP(+)  (cytoplasm)
   Genes: GRE3 [YHR104W]

2. L-arabinitol:NAD+ 4-oxidoreductase (L-xylulose-forming) (r_4489), EC 1.1.1.12
   L-arabinitol + NAD -> H+ + NADH + L-xylulose  (cytoplasm)
   Note: added after the Biolog update (PR #149); rhea:16381;D-arabinose_C Source | MetaNetX ID curated (PR #220)

3. Xylitol:NADP+ 4-oxidoreductase (L-xylulose-forming) (r_4490), EC 1.1.1.10
   H+ + NADPH + L-xylulose <-> NADP(+) + xylitol  (cytoplasm)
   Note: added after the Biolog update (PR #149); rhea:17025;D-arabinose_C Source

4. xylitol dehydrogenase (D-xyulose-forming) (r_1092), EC 1.1.1.9
   NAD + xylitol -> D-xylulose + H+ + NADH  (cytoplasm)
   Genes: XYL2 [YLR070C]

5. xylulokinase (r_1094), EC 2.7.1.17
   ATP + D-xylulose -> ADP + D-xylulose 5-phosphate + H+  (cytoplasm)
   Genes: XKS1 [YGR194C]

6. endopolygalacturonase (r_0365), EC 3.2.1.15
   H2O + pectin -> D-galacturonate  (extracellular)
   Genes: PGU1 [YJR153W]

7. xylose reductase (r_1093), EC 1.1.1.-, 1.1.1.21
   D-xylose + H+ + NADPH -> NADP(+) + xylitol  (cytoplasm)
   Genes: GRE3 [YHR104W]

8. D-Iditol:NAD+ 2-oxidoreductase (r_4221), EC 1.1.1.14
   NAD + L-iditol <-> H+ + L-sorbose + NADH  (cytoplasm)
   Genes: SOR2 [YDL246C]
   Note: added after new annotation (PR #142)

9. D-arabinitol:NAT 4-oxidoreductase (r_4492), EC 1.1.1.11
   NAD + D-arabinitol -> D-xylulose + H+ + NADH  (cytoplasm)
   Note: added after the Biolog update (PR #149); rhea:17921;D-arabinose_C Source

Genes: GRE3, PGU1, XYL2, XKS1, SOR2